Selenoamino acid metabolism in Enterococcus faecalis EnGen0253
Subsystem of AGORA2 Enterococcus faecalis EnGen0253, a genome-scale metabolic model of Enterococcus faecalis EnGen0253, version 2.01. It holds 5 reactions and 7 genes.

1. Cystathionine Gamma-Lyase, EC 4.4.1.1
   Water + selenomethionine <-> 2-Oxobutanoate + Methaneselenol + Ammonium  (cytosol)
   Genes: 1158540.3.280.peg

2. Se-Adenosylselenohomocysteine Hydrolase, EC 3.3.1.1
   Water + Se-Adenosylselenohomocysteine -> Adenosine + Selenohomocysteine  (cytosol)
   Genes: U9C_RS18955 or WP_002360970.1

3. Selanocystathionine Beta-Synthase, EC 4.2.1.22
   Selenohomocysteine + L-serine -> Water + Selenocystathionine  (cytosol)
   Genes: U9C_RS05835

4. Selenophosphate Synthase, EC 2.7.9.3
   ATP + Water + Selenide -> AMP + hydrogenphosphate + Selenophosphate  (cytosol)
   Genes: U9C_RS15790

5. selenocysteine synthase, EC 2.9.1.1
   Selenophosphate + L-Seryl-tRNA(Sec) -> proton + hydrogenphosphate + L-Selenocysteinyl-tRNA(Sec)  (cytosol)
   Genes: U9C_RS16030 or WP_002384145.1